# Sulfur metabolism - Exiguobacterium sp. MH3
KEGG pathway exm00920
Organism: Exiguobacterium sp. MH3 (Prokaryotes > Bacteria > Bacilli > Exiguobacterium)
Projected from a reference pathway through KEGG orthologs, so not all of it need apply to this organism.
Class: Metabolism > Energy metabolism

## Cysteine biosynthesis, serine => cysteine (module M00021, complete in this genome)
Step 1: L-Serine => O-Acetyl-L-serine. L-Serine + Acetyl-CoA <=> O-Acetyl-L-serine + CoA (R00586, EC 2.3.1.30). Catalysed by serine O-acetyltransferase: U719_00375.
Step 2: O-Acetyl-L-serine + Hydrogen sulfide => L-Cysteine. O-Acetyl-L-serine + Hydrogen sulfide <=> L-Cysteine + Acetate (R00897, EC 2.5.1.47). Catalysed by cysteine synthase: U719_00205.

## Further reactions
  Thiosulfate => Tetrathionate. 2 Thiosulfate + Decylubiquinone <=> Tetrathionate + Decylubiquinol (R07177, EC 1.8.5.2). Catalysed by thiosulfate dehydrogenase (quinone) large subunit: U719_06120.
  3'-Phosphoadenylyl sulfate => Adenylyl sulfate. 3'-Phosphoadenylyl sulfate + H2O <=> Adenylyl sulfate + Orthophosphate (R00508, EC 3.1.3.7). Catalysed by bifunctional oligoribonuclease and PAP phosphatase NrnA: U719_12290.
  L-Homocysteine => Hydrogen sulfide. L-Homocysteine + H2O <=> Hydrogen sulfide + Ammonia + 2-Oxobutanoate (R01283, EC 4.4.1.2). Catalysed by cystathionine gamma-lyase / homocysteine desulfhydrase: U719_12900, U719_00325.
  Thiosulfate => Sulfite. Thiosulfate + Cyanide ion <=> Sulfite + Thiocyanate (R01931, EC 2.8.1.1). Catalysed by thiosulfate/3-mercaptopyruvate sulfurtransferase: U719_03585.
  Dimethyl sulfone => Methanesulfonic acid. Dimethyl sulfone + 2 Reduced FMN + 2 Oxygen <=> Methanesulfonic acid + Formaldehyde + 2 FMN + 2 H2O (R10203, EC 1.14.14.35). Catalysed by dimethylsulfone monooxygenase: U719_16140.

## Modules complete in this genome
  Cysteine biosynthesis, serine => cysteine (M00021)
